O-glycan degradation in Salmonella enterica subsp enterica serovar Montevideo str 366867
Subsystem of AGORA2 Salmonella enterica subsp enterica serovar Montevideo str 366867, a genome-scale metabolic model of Salmonella enterica subsp enterica serovar Montevideo str 366867, version 2.01. It holds 5 reactions and 4 genes.

1. GD1b synthase (GD1BS)
   CMP-N-acetyl-beta-neuraminate(2-) + ganglioside GM1 <-> CMP + GD1b + H+  (cytosol)
   Genes: WP_000348074.1 or SEEM867_RS01830

2. GD2 synthase (GD2S)
   N-Acetyl-D-galactosaminyl-1,4-beta-N-acetylneuraminyl-2,3-alpha-D- galactosyl-1,4-beta-D-glucosylceramide + CMP-N-acetyl-beta-neuraminate(2-) <-> CMP + GD2 + H+  (cytosol)
   Genes: SEEM867_RS01830 or WP_000348074.1

3. GQ1 synthase (GQ1S)
   CMP-N-acetyl-beta-neuraminate(2-) + GT1a <-> CMP + GQ1 + H+  (cytosol)
   Genes: SEEM867_RS01830 or WP_000348074.1

4. GT1b synthase (GT1BS)
   CMP-N-acetyl-beta-neuraminate(2-) + N-acetylneuraminosyl-D-galactosyl-N-acetyl-D-galactosaminyl-(N-acetylneuraminosyl)-D-galactosyl-D-glucosylceramide dianion <-> CMP + GT1b + H+  (cytosol)
   Genes: WP_000348074.1 or SEEM867_RS01830

5. Sialidase, Cytosol (Neu2) (NEU23)
   GT1b + H2O -> N-acetylneuraminate + GD1b  (cytosol)
   Genes: WP_000871554.1 or SEEM867_RS05610
   MetaNetX MNXR85310

Genes: WP_000348074.1, SEEM867_RS01830, WP_000871554.1, SEEM867_RS05610